SRR9274813.asm1 (Gibbons-Lab/2021_microbiome_course_data): Purine and Pyrimidine Biosynthesis
Organism: an organism or community that the file does not name
28 reactions and 31 genes.
The model file names no subsystems; reactions are grouped by the subsystem or pathway that their identifiers have in BiGG, VMH, KEGG or MetaCyc, so a group may be only a fragment of its pathway.

1. Adenylosuccinate synthase (ADSS), EC 6.3.4.4
   L-Aspartate + GTP + IMP -> N6-(1,2-Dicarboxyethyl)-AMP + GDP + 2 H+ + Phosphate  (cytosol)
   Genes: k141_41_72

2. Adenylsuccinate lyase (ADSL1r), EC 4.3.2.2
   N6-(1,2-Dicarboxyethyl)-AMP <-> AMP + Fumarate  (cytosol)
   Genes: k141_30_25 or k141_49_72

3. Adenylosuccinate lyase (ADSL2r), EC 4.3.2.2
   (S)-2-[5-Amino-1-(5-phospho-D-ribosyl)imidazole-4-carboxamido]succinate <-> 5-Amino-1-(5-Phospho-D-ribosyl)imidazole-4-carboxamide + Fumarate  (cytosol)
   Genes: k141_30_25 or k141_49_72

4. Phosphoribosylaminoimidazolecarboxamide formyltransferase (AICART), EC 2.1.2.3
   10-Formyltetrahydrofolate + 5-Amino-1-(5-Phospho-D-ribosyl)imidazole-4-carboxamide <-> 5-Formamido-1-(5-phospho-D-ribosyl)imidazole-4-carboxamide + 5,6,7,8-Tetrahydrofolate  (cytosol)
   Genes: k141_21_1

5. IMP cyclohydrolase (IMPC), EC 2.1.2.3, 3.5.4.10
   H2O + IMP <-> 5-Formamido-1-(5-phospho-D-ribosyl)imidazole-4-carboxamide  (cytosol)
   Genes: k141_21_1

6. Phosphoribosylglycinamide formyltransferase (GARFT), EC 2.1.2.2
   10-Formyltetrahydrofolate + N1-(5-Phospho-D-ribosyl)glycinamide <-> N2-Formyl-N1-(5-phospho-D-ribosyl)glycinamide + H+ + 5,6,7,8-Tetrahydrofolate  (cytosol)
   Genes: k141_49_102 or k141_49_108 or k141_49_109

7. Phosphoribosylformylglycinamidine synthase (PRFGS), EC 6.3.5.3
   ATP + N2-Formyl-N1-(5-phospho-D-ribosyl)glycinamide + L-Glutamine + H2O -> ADP + 2-(Formamido)-N1-(5-phospho-D-ribosyl)acetamidine + L-Glutamate + 2 H+ + Phosphate  (cytosol)
   Genes: k141_49_104

8. Phosphoribosylaminoimidazole synthase (PRAIS), EC 6.3.3.1
   ATP + 2-(Formamido)-N1-(5-phospho-D-ribosyl)acetamidine -> ADP + 5-amino-1-(5-phospho-D-ribosyl)imidazole + H+ + Phosphate  (cytosol)
   Genes: k141_49_108 or k141_49_109

9. Phosphoribosylaminoimidazole carboxylase (AIRC2), EC 6.3.4.18
   5-amino-1-(5-phospho-D-ribosyl)imidazole + ATP + Bicarbonate -> 5-phosphoribosyl-5-carboxyaminoimidazole + ADP + H+ + Phosphate  (cytosol)
   Genes: k141_49_112 or k141_49_113

10. Phosphoribosylaminoimidazole carboxylase (mutase rxn) (AIRC3), EC 5.4.99.18
   5-amino-1-(5-phospho-D-ribosyl)imidazole-4-carboxylate <-> 5-phosphoribosyl-5-carboxyaminoimidazole  (cytosol)
   Genes: k141_49_113

11. Fumarate dependent DHORD (DHORDfum), EC 1.3.98.1
   (S)-Dihydroorotate + Fumarate -> Orotate + Succinate  (cytosol)
   Genes: k141_18_1

12. Orotate phosphoribosyltransferase (ORPT), EC 2.4.2.10
   Orotidine 5'-phosphate + Diphosphate <-> Orotate + 5-Phospho-alpha-D-ribose 1-diphosphate  (cytosol)
   Genes: k141_21_46

13. Glutamine phosphoribosyldiphosphate amidotransferase (GLUPRT), EC 2.4.2.14
   L-Glutamine + H2O + 5-Phospho-alpha-D-ribose 1-diphosphate -> L-Glutamate + Diphosphate + 5-Phospho-beta-D-ribosylamine  (cytosol)
   Genes: k141_49_107

14. Phosphoribosylglycinamide synthase (PRAGSr), EC 6.3.4.13
   ATP + Glycine + 5-Phospho-beta-D-ribosylamine <-> ADP + N1-(5-Phospho-D-ribosyl)glycinamide + H+ + Phosphate  (cytosol)
   Genes: k141_49_108 or k141_49_109

15. GAR transformylase-T (GART), EC 2.1.2.-
   ATP + Formate + N1-(5-Phospho-D-ribosyl)glycinamide -> ADP + N2-Formyl-N1-(5-phospho-D-ribosyl)glycinamide + H+ + Phosphate  (cytosol)
   Genes: k141_49_102

16. Aspartate carbamoyltransferase (ASPCT), EC 2.1.3.2
   L-Aspartate + Carbamoyl phosphate -> N-Carbamoyl-L-aspartate + H+ + Phosphate  (cytosol)
   Genes: k141_21_52 or k141_49_91

17. Dihydroorotase (DHORTS), EC 3.5.2.3
   (S)-Dihydroorotate + H2O <-> N-Carbamoyl-L-aspartate + H+  (cytosol)
   Genes: k141_21_50 or k141_21_52

18. CTP synthase (glutamine) (CTPS2), EC 6.3.4.2
   ATP + L-Glutamine + H2O + UTP -> ADP + CTP + L-Glutamate + 2 H+ + Phosphate  (cytosol)
   Genes: k141_21_105

19. Dihydoorotic acid dehydrogenase (quinone8) (DHORD2)
   (S)-Dihydroorotate + Ubiquinone-8 -> Orotate + Ubiquinol-8  (cytosol)
   Genes: k141_18_1 or k141_21_47

20. Dihydroorotic acid (menaquinone-8) (DHORD5)
   (S)-Dihydroorotate + Menaquinone 8 -> Menaquinol 8 + Orotate  (cytosol)
   Genes: k141_18_1 or k141_21_47 or (k141_21_47 and k141_21_48)

21. Dihydoorotic acid dehydrogenase  irreversible (DHORDi), EC 1.3.99.11
   (S)-Dihydroorotate + O2 -> Hydrogen peroxide + Orotate  (cytosol)
   Genes: k141_21_47

22. IMP dehydrogenase (IMPD), EC 1.1.1.205
   H2O + IMP + NAD+ -> H+ + NADH + Xanthosine 5'-phosphate  (cytosol)
   Genes: k141_21_35 or k141_49_178 or (k141_21_35 and k141_49_178)

23. GMP synthase (GMPS), EC 6.3.5.2
   ATP + Ammonium + Xanthosine 5'-phosphate -> AMP + GMP + 2 H+ + Diphosphate  (cytosol)
   Genes: k141_21_129 or k141_41_221

24. Guanylate kinase  GMPdATP (GK2), EC 2.7.4.8
   DATP + GMP <-> DADP + GDP  (cytosol)
   Genes: k141_49_89

25. GMP synthase (GMPS2), EC 6.3.5.2
   ATP + L-Glutamine + H2O + Xanthosine 5'-phosphate -> AMP + L-Glutamate + GMP + 2 H+ + Diphosphate  (cytosol)
   Genes: k141_21_129 or k141_41_221

26. Orotidine-5'-phosphate decarboxylase (OMPDC), EC 4.1.1.23
   H+ + Orotidine 5'-phosphate -> CO2 + UMP  (cytosol)
   Genes: k141_21_46 or k141_21_49 or k141_49_90

27. Phosphoribosylaminoimidazolesuccinocarboxamide synthase (PRASCSi), EC 6.3.2.6
   5-amino-1-(5-phospho-D-ribosyl)imidazole-4-carboxylate + L-Aspartate + ATP -> (S)-2-[5-Amino-1-(5-phospho-D-ribosyl)imidazole-4-carboxamido]succinate + ADP + H+ + Phosphate  (cytosol)
   Genes: k141_49_103

28. YUMP synthetase (YUMPS)
   Alpha-D-Ribose 5-phosphate + Uracil <-> H2O + Pseudouridine 5 phosphate  (cytosol)
   Genes: k141_46_15 or k141_49_151 or k141_50_31 or (k141_39_70 and k141_46_15)